Cardiolipin Biosynthesis CL(18:0/22:6(4Z,7Z,10Z,13Z,16Z,19Z)/14:0/16:1(9Z)) (SMP0213626, PW215319)

Organism: Homo sapiens
Category: Metabolite Pathway / Metabolic

Summary:
Cardiolipin (CL) is an important component of the inner mitochondrial membrane where it constitutes about 20% of the total lipid composition. It is essential for the optimal function of numerous enzymes that are involved in mitochondrial energy metabolism (Wikipedia). Cardiolipin biosynthesis occurs mainly in the mitochondria, but there also exists an alternative synthesis route for CDP-diacylglycerol that takes place in the endoplasmic reticulum. This second route may supplement this pathway. All membrane-localized enzymes are coloured dark green in the image. First, dihydroxyacetone phosphate (or glycerone phosphate) from glycolysis is used by the cytosolic enzyme glycerol-3-phosphate dehydrogenase [NAD(+)] to synthesize sn-glycerol 3-phosphate. Second, the mitochondrial outer membrane enzyme glycerol-3-phosphate acyltransferase esterifies an acyl-group to the sn-1 position of sn-glycerol 3-phosphate to form 1-acyl-sn-glycerol 3-phosphate (lysophosphatidic acid or LPA). Third, the enzyme 1-acyl-sn-glycerol-3-phosphate acyltransferase converts LPA into phosphatidic acid (PA or 1,2-diacyl-sn-glycerol 3-phosphate) by esterifying an acyl-group to the sn-2 position of the glycerol backbone. PA is then transferred to the inner mitochondrial membrane to continue cardiolipin synthesis. Fourth, magnesium-dependent phosphatidate cytidylyltransferase catalyzes the conversion of PA into CDP-diacylglycerol. Fifth, CDP-diacylglycerol--glycerol-3-phosphate 3-phosphatidyltransferase synthesizes phosphatidylglycerophosphate (PGP). Sixth, phosphatidylglycerophosphatase and protein-tyrosine phosphatase dephosphorylates PGP to form phosphatidylglycerol (PG). Last, cardiolipin synthase catalyzes the synthesis of cardiolipin by transferring a phosphatidyl group from a second CDP-diacylglycerol to PG. It requires a divalent metal cation cofactor.

Proteins:
Glycerol-3-phosphate dehydrogenase [NAD(+)], cytoplasmic (GPD1, P21695); 1-Acyl-sn-glycerol-3-phosphate acyltransferase epsilon (AGPAT5, Q9NUQ2); Phosphatidate cytidylyltransferase 2 (CDS2, O95674); CDP-diacylglycerol--glycerol-3-phosphate 3-phosphatidyltransferase, mitochondrial (PGS1, Q32NB8); Phosphatidylglycerophosphatase and protein-tyrosine phosphatase 1 (PTPMT1, Q8WUK0); Cardiolipin synthase (CRLS1, Q9UJA2); Glycerol-3-phosphate acyltransferase

Genes in the diagram:
GPAM

Metabolites:
CDP-DG(14:0/16:1(9Z)); CDP-DG(18:0/22:6(4Z,7Z,10Z,13Z,16Z,19Z)); Coenzyme A; Cytidine monophosphate; Cytidine triphosphate; Dihydroxyacetone phosphate; Docosahexaenoyl-CoA; Glycerol 3-phosphate; Heptadecanoyl-CoA; Hydrogen Ion; LysoPA(18:0/0:0); NAD; NADH; PA(18:0/22:6(4Z,7Z,10Z,13Z,16Z,19Z)); PG(16:0/16:0); PGP(18:0/22:6(4Z,7Z,10Z,13Z,16Z,19Z)); Phosphate; Pyrophosphate; Water

Reactions among these elements:
1. Dihydroxyacetone phosphate + NADH => Glycerol 3-phosphate + NAD; catalysed by Glycerol-3-phosphate dehydrogenase [NAD(+)], cytoplasmic (GPD1)
2. LysoPA(18:0/0:0) + Docosahexaenoyl-CoA => PA(18:0/22:6(4Z,7Z,10Z,13Z,16Z,19Z)) + Coenzyme A; catalysed by 1-Acyl-sn-glycerol-3-phosphate acyltransferase epsilon (AGPAT5)
3. Cytidine triphosphate + PA(18:0/22:6(4Z,7Z,10Z,13Z,16Z,19Z)) => Pyrophosphate + CDP-DG(18:0/22:6(4Z,7Z,10Z,13Z,16Z,19Z)); catalysed by Phosphatidate cytidylyltransferase 2 (CDS2)
4. CDP-DG(18:0/22:6(4Z,7Z,10Z,13Z,16Z,19Z)) + Glycerol 3-phosphate => PGP(18:0/22:6(4Z,7Z,10Z,13Z,16Z,19Z)) + Cytidine monophosphate; catalysed by CDP-diacylglycerol--glycerol-3-phosphate 3-phosphatidyltransferase, mitochondrial (PGS1)

References:
PMID 16678169, PMID 21173190, PMID 22409430, PMID 18238778, PMID 16460752, PMID 24549054, PMID 7772607, PMID 14702039, PMID 17974005